Bacteroides thetaiotaomicron 7330 (maitevs/proyecto_redes): Lipopolysaccharide biosynthesis
Organism: Bacteroides thetaiotaomicron
4 reactions and 5 genes.
The model file names no subsystems; reactions are grouped by the subsystem or pathway that their identifiers have in BiGG, VMH, KEGG or MetaCyc, so a group may be only a fragment of its pathway.

1. 3-deoxy-D-manno-octulosonic acid transferase
   CMP-3-deoxy-D-manno-octulosonate + KDO-lipid IV(A) <-> CMP + H+ + KDO(2)-lipid IV(A)  (cytosol)

2. 3-deoxy-D-manno-octulosonic-acid 8-phosphate synthease, reversible
   D-Arabinose 5-phosphate + H2O + Phosphoenolpyruvate <-> 3-Deoxy-D-manno-octulosonate 8-phosphate + phosphate  (cytosol)
   Genes: Bacteroides_thetaiotaomicron_7330__.RAST.CDS.3894

3. Sedoheptulose 7-phosphate isomerase (reversible)
   Sedoheptulose 7-phosphate <-> D-Glycero-D-manno-heptose 7-phosphate  (cytosol)

4. DTDP-4-dehydrorhamnose reductase, reversible
   DTDP-4-dehydro-6-deoxy-L-mannose(2-) + H+ + NADPH <-> DTDP-L-rhamnose + NADP+  (cytosol)
   Genes: Bacteroides_thetaiotaomicron_7330__.RAST.CDS.1317 or Bacteroides_thetaiotaomicron_7330__.RAST.CDS.2421 or Bacteroides_thetaiotaomicron_7330__.RAST.CDS.1947 or Bacteroides_thetaiotaomicron_7330__.RAST.CDS.2986